# RNA polymerase - Xylella fastidiosa subsp. fastidiosa GB514
KEGG pathway xff03020
Organism: Xylella fastidiosa subsp. fastidiosa GB514 (Prokaryotes > Bacteria > other Gammaproteobacteria > Xylella)
The steps and any description are KEGG's general ones. This genome's genes are matched to them by orthology.
Class: Genetic Information Processing > Transcription

## Genes
* XFLM_04505: DNA-directed RNA polymerase subunit beta' [K03046; EC 2.7.7.6]
* XFLM_07720: DNA-directed RNA polymerase subunit alpha [K03040; EC 2.7.7.6]
* XFLM_09190: DNA-directed RNA polymerase subunit omega [K03060; EC 2.7.7.6]
